One subsystem of KBase model GCF_000014745.1, a genome-scale metabolic model of Maricaulis maris MCS10: 38 reactions and 30 genes.
The model file names no subsystems; reactions are grouped by the subsystem or pathway that their identifiers have in BiGG, VMH, KEGG or MetaCyc, so a group may be only a fragment of its pathway.

1. ATP:CMP phosphotransferase, EC 2.7.4.14, 2.7.4.25
   ATP + CMP + H+ ⇌ ADP + CDP  (cytosol)
   Genes: MMAR10_RS00525

2. 2'-Deoxycytidine diphosphate:oxidized-thioredoxin 2'-oxidoreductase, EC 1.17.4.1
   CDP + trdrd → H2O + dCDP + trdox  (cytosol)
   Genes: MMAR10_RS02065 or MMAR10_RS02055

3. ATP:dCDP phosphotransferase, EC 2.7.4.6
   ATP + dCDP ⇌ ADP + dCTP  (cytosol)
   Genes: MMAR10_RS06420

4. dCTP aminohydrolase, EC 3.5.4.13
   H2O + H+ + dCTP → NH3 + dUTP  (cytosol)
   Genes: MMAR10_RS02540

5. ATP:dUDP phosphotransferase, EC 2.7.4.6
   ATP + dUDP ⇌ ADP + dUTP  (cytosol)
   Genes: MMAR10_RS06420

6. dUTP nucleotidohydrolase, EC 3.6.1.19, 3.6.1.23
   H2O + dUTP → PPi + 2 H+ + dUMP  (cytosol)
   Genes: MMAR10_RS15790

7. ATP:deoxyuridine 5'-phosphotransferase, EC 2.7.1.21
   ATP + Deoxyuridine ⇌ ADP + H+ + dUMP  (cytosol)
   Genes: MMAR10_RS10570

8. 2'-Deoxyuridine 5'-monophosphate phosphohydrolase, EC 3.1.3.5
   H2O + dUMP → Phosphate + Deoxyuridine  (cytosol)
   Genes: MMAR10_RS09900

9. 5,10-Methylenetetrahydrofolate:dUMP C-methyltransferase, EC 2.1.1.45
   5-10-Methylenetetrahydrofolate + dUMP → dTMP + Dihydrofolate  (cytosol)
   Genes: MMAR10_RS10520

10. ATP:thymidine 5'-phosphotransferase, EC 2.7.1.21
   ATP + Thymidine ⇌ ADP + H+ + dTMP  (cytosol)
   Genes: MMAR10_RS10570

11. ATP:dTMP phosphotransferase, EC 2.7.4.12, 2.7.4.13, 2.7.4.9
   ATP + H+ + dTMP ⇌ ADP + dTDP  (cytosol)
   Genes: MMAR10_RS07540

12. ATP:dTDP phosphotransferase, EC 2.7.4.6
   ATP + dTDP ⇌ ADP + TTP  (cytosol)
   Genes: MMAR10_RS06420

13. ATP:dCMP phosphotransferase, EC 2.7.4.14, 2.7.4.25
   ATP + H+ + dCMP ⇌ ADP + dCDP  (cytosol)
   Genes: MMAR10_RS00525

14. NADPH:oxidized-thioredoxin oxidoreductase, EC 1.6.4.5, 1.8.1.9
   NADPH + H+ + trdox ⇌ NADP + trdrd  (cytosol)
   Genes: MMAR10_RS10295 and MMAR10_RS11140

15. 2'-Deoxyuridine 5'-triphosphate:oxydized-thioredoxin 2'-oxidoreductase, EC 1.17.4.2
   CTP + trdrd → H2O + dCTP + trdox  (cytosol)
   Genes: MMAR10_RS01570

16. 2'-Deoxyuridine 5'-triphosphate:oxydized-thioredoxin 2'-oxidoreductase, EC 1.17.4.2
   UTP + trdrd → H2O + dUTP + trdox  (cytosol)
   Genes: MMAR10_RS01570

17. 2'-Deoxyuridine 5'-diphosphate:oxidized-thioredoxin 2'-oxidoreductase, EC 1.17.4.1
   UDP + trdrd → H2O + dUDP + trdox  (cytosol)
   Genes: MMAR10_RS02065 or MMAR10_RS02055

18. ATP:CDP phosphotransferase, EC 2.7.4.6
   ATP + CDP ⇌ ADP + CTP  (cytosol)
   Genes: MMAR10_RS06420

19. UTP:ammonia ligase(ADP-forming), EC 6.3.4.2
   ATP + NH3 + UTP ⇌ ADP + Phosphate + CTP + 2 H+  (cytosol)
   Genes: MMAR10_RS07310

20. CTP aminohydrolase, EC 3.5.4.13
   H2O + CTP + H+ → NH3 + UTP  (cytosol)
   Genes: MMAR10_RS02540

21. UTP:L-glutamine amido-ligase (ADP-forming), EC 6.3.4.2
   H2O + ATP + L-Glutamine + UTP → ADP + Phosphate + L-Glutamate + CTP + 2 H+  (cytosol)
   Genes: MMAR10_RS07310

22. UTP:cytidine 5'-phosphotransferase, EC 2.7.1.48
   UTP + Cytidine ⇌ UDP + CMP + H+  (cytosol)
   Genes: MMAR10_RS00220

23. ATP:UDP phosphotransferase, EC 2.7.4.6
   ATP + UDP ⇌ ADP + UTP  (cytosol)
   Genes: MMAR10_RS06420

24. Orotidine-5'-phosphate:diphosphate phospho-alpha-D-ribosyl-transferase, EC 2.4.2.10
   PRPP + Orotate → PPi + H+ + Orotidylic acid  (cytosol)
   Genes: MMAR10_RS08165

25. orotidine-5'-phosphate carboxy-lyase (UMP-forming), EC 4.1.1.23
   H+ + Orotidylic acid → CO2 + UMP  (cytosol)
   Genes: MMAR10_RS15045

26. GTP:uridine 5'-phosphotransferase, EC 2.7.1.48
   GTP + Uridine ⇌ GDP + H+ + UMP  (cytosol)
   Genes: MMAR10_RS00220

27. ATP:uridine 5'-phosphotransferase, EC 2.7.1.48
   ATP + Uridine ⇌ ADP + H+ + UMP  (cytosol)
   Genes: MMAR10_RS00220

28. ITP:uridine 5'-phosphotransferase, EC 2.7.1.48
   ITP + Uridine ⇌ H+ + IDP + UMP  (cytosol)
   Genes: MMAR10_RS00220

29. ITP:cytidine 5'-phosphotransferase, EC 2.7.1.48
   ITP + Cytidine ⇌ CMP + H+ + IDP  (cytosol)
   Genes: MMAR10_RS00525

30. ATP:UMP phosphotransferase, EC 2.7.4.14, 2.7.4.22, 2.7.4.4
   ATP + H+ + UMP → ADP + UDP  (cytosol)

31. (S)-Dihydroorotate amidohydrolase, EC 3.5.2.3
   H2O + S-Dihydroorotate ⇌ H+ + N-Carbamoyl-L-aspartate  (cytosol)
   Genes: MMAR10_RS08885 and MMAR10_RS04215

32. GTP:cytidine 5'-phosphotransferase, EC 2.7.1.-, 2.7.1.48
   GTP + Cytidine ⇌ GDP + CMP + H+  (cytosol)
   Genes: MMAR10_RS00220

33. thymidine:phosphate deoxy-alpha-D-ribosyltransferase, EC 2.4.2.2, 2.4.2.4
   Phosphate + Thymidine ⇌ Thymine + deoxyribose-1-phosphate  (cytosol)
   Genes: MMAR10_RS00995

34. uracil hydro-lyase (adding D-ribose 5-phosphate;pseudouridine-5'-phosphate-forming), EC 3.2.-.-, 4.2.1.70
   Uracil + ribose-5-phosphate → H2O + Pseudouridine 5'-phosphate  (cytosol)
   Genes: (MMAR10_RS02295 and MMAR10_RS15685) or (MMAR10_RS12455 and MMAR10_RS03210 and MMAR10_RS09135 and MMAR10_RS04110)

35. P1,P4-bis(5'-uridyl)-tetraphosphate uridylohydrolase, EC 3.6.1.17
   H2O + UppppU → UTP + H+ + UMP  (cytosol)
   Genes: MMAR10_RS06715

36. hydrogen-carbonate:L-glutamine amido-ligase (ADP-forming, carbamate-phosphorylating), EC 6.3.5.5
   H2O + 2 ATP + L-Glutamine + H2CO3 → 2 ADP + Phosphate + L-Glutamate + 2 H+ + Carbamoylphosphate  (cytosol)
   Genes: MMAR10_RS11065 and MMAR10_RS11095

37. Carbamoyl-phosphate:L-aspartate carbamoyltransferase, EC 2.1.3.2
   L-Aspartate + Carbamoylphosphate → Phosphate + H+ + N-Carbamoyl-L-aspartate  (cytosol)
   Genes: MMAR10_RS08880

38. ATP:cytidine 5'-phosphotransferase, EC 2.7.1.-, 2.7.1.213, 2.7.1.48
   ATP + Cytidine ⇌ ADP + CMP + H+  (cytosol)
   Genes: MMAR10_RS00220

Genes: MMAR10_RS00525, MMAR10_RS06420, MMAR10_RS01570, MMAR10_RS15045, MMAR10_RS08165, MMAR10_RS08885, MMAR10_RS04215, MMAR10_RS00220, MMAR10_RS00995, MMAR10_RS10570, MMAR10_RS02295, MMAR10_RS15685, MMAR10_RS12455, MMAR10_RS03210, MMAR10_RS09135, MMAR10_RS04110, MMAR10_RS07310, MMAR10_RS08880, MMAR10_RS06715, MMAR10_RS02540, MMAR10_RS11065, MMAR10_RS11095, MMAR10_RS02065, MMAR10_RS02055, MMAR10_RS09900, MMAR10_RS15790, MMAR10_RS07540, MMAR10_RS10295, MMAR10_RS11140, MMAR10_RS10520

Subsystem: Pyrimidine metabolism